SRR9205971.asm1 (Gibbons-Lab/2021_microbiome_course_data): Amino acid metabolism: Valine, Leucine and Isoleucine biosynthesis
Organism: an organism or community that the file does not name
3 reactions and 2 genes.
The model file names no subsystems; reactions are grouped by the subsystem or pathway that their identifiers have in BiGG, VMH, KEGG or MetaCyc, so a group may be only a fragment of its pathway.

- 2-(alpha-Hydroxyethyl)thiamine diphosphate + Pyruvate → (S)-2-Acetolactate + Thiamine diphosphate in the cytosol. Acetolactate synthase (step 2), encoded by k141_27_32.
- (S)-2-Aceto-2-hydroxybutanoate → (R)-3-Hydroxy-3-methyl-2-oxopentanoate in the cytosol. Ketol-acid reductoisomerase, encoded by k141_27_34.
- (R)-3-Hydroxy-3-methyl-2-oxopentanoate + H+ + NADPH → (R)-2,3-Dihydroxy-3-methylpentanoate + NADP+ in the cytosol. Ketol-acid reductoisomerase, (R)-2,3-Dihydroxy-3-methylpentanoate forming, encoded by k141_27_34.

Genes: k141_27_32, k141_27_34